Glycolysis / Gluconeogenesis in an organism or community that the file does not name
Subsystem of SRR9206127.asm1 (Gibbons-Lab/2021_microbiome_course_data), a genome-scale metabolic model of an organism or community that the file does not name. It holds 29 reactions and 36 genes.
The model file names no subsystems; reactions are grouped by the subsystem or pathway that their identifiers have in BiGG, VMH, KEGG or MetaCyc, so a group may be only a fragment of its pathway.

1. Alcohol dehydrogenase (ethanol, NADP) (ALCD2y), EC 1.1.1.1, 1.1.1.184, 1.1.1.2, 1.1.1.21, 1.1.1.71
   Ethanol + NADP+ <=> Acetaldehyde + H+ + NADPH  (cytosol)
   Genes: k141_1_54

2. Enolase (ENO), EC 4.2.1.11
   D-Glycerate 2-phosphate <=> H2O + Phosphoenolpyruvate  (cytosol)
   Genes: k141_55_50

3. Pyruvate kinase (PYK), EC 2.7.1.40
   ADP + H+ + Phosphoenolpyruvate => ATP + Pyruvate  (cytosol)
   Genes: k141_15_8 or k141_7_57

4. L-lactate dehydrogenase (LDH_L), EC 1.1.1.27
   L-Lactate + NAD+ <=> H+ + NADH + Pyruvate  (cytosol)
   Genes: k141_55_29

5. Pyruvate dehydrogenase (PDH), EC 1.2.1.51, 1.2.4.1, 1.8.1.4, 2.3.1.12
   CoA + NAD+ + Pyruvate => Acetyl-CoA + CO2 + NADH  (cytosol)
   Genes: k141_21_1 or k141_38_172

6. Pyruvate-ferredoxin oxidoreductase (POR_syn), EC 1.2.7.1, 1.2.7.11
   CoA + 2 Oxidized ferredoxin + Pyruvate => Acetyl-CoA + CO2 + 2 Reduced ferredoxin + H+  (cytosol)
   Genes: k141_7_28 or (k141_38_154 and k141_38_155 and k141_38_156 and k141_7_28)

7. Phosphoenolpyruvate synthase (PPS), EC 2.7.9.2
   ATP + H2O + Pyruvate => AMP + 2 H+ + Phosphoenolpyruvate + Phosphate  (cytosol)
   Genes: k141_49_62

8. Glucose-1-phosphatase (G1PP), EC 3.1.3.10
   D-Glucose 1-phosphate + H2O => D-Glucose + Phosphate  (cytosol)
   Genes: k141_59_20

9. Aldose 1-epimerase (glucose) (GALM1)
   D-Glucose (glc__bD_c) <=> D-Glucose (glc__D_c)  (cytosol)
   Genes: k141_35_22

10. Hexokinase (D-glucose:ATP) (HEX1), EC 2.7.1.1, 2.7.1.2
   ATP + D-Glucose => ADP + D-Glucose 6-phosphate + H+  (cytosol)
   Genes: k141_60_127 or k141_63_118

11. Glucose-6-phosphate phosphatase (G6PP), EC 3.1.3.58, 3.1.3.9
   D-Glucose 6-phosphate + H2O => D-Glucose + Phosphate  (cytosol)
   Genes: k141_59_20

12. Glucose-6-phosphate isomerase (PGI), EC 5.3.1.9
   D-Glucose 6-phosphate <=> D-Fructose 6-phosphate  (cytosol)
   Genes: k141_1_188

13. Fructose 6-phosphate aldolase (F6PA), EC 4.1.2
   D-Fructose 6-phosphate <=> Dihydroxyacetone + Glyceraldehyde 3-phosphate  (cytosol)
   Genes: k141_39_1

14. Fructose-bisphosphate aldolase (FBA), EC 4.1.2.13
   D-Fructose 1,6-bisphosphate <=> Dihydroxyacetone phosphate + Glyceraldehyde 3-phosphate  (cytosol)
   Genes: k141_38_118 or k141_63_293

15. Triose-phosphate isomerase (TPI), EC 5.3.1.1
   Dihydroxyacetone phosphate <=> Glyceraldehyde 3-phosphate  (cytosol)
   Genes: k141_42_79 or k141_64_96

16. Glyceraldehyde-3-phosphate dehydrogenase (GAPD), EC 1.2.1.12, 1.2.1.59
   Glyceraldehyde 3-phosphate + NAD+ + Phosphate <=> 3-Phospho-D-glyceroyl phosphate + H+ + NADH  (cytosol)
   Genes: k141_32_29

17. Phosphoglycerate kinase (PGK), EC 2.7.2.3
   3-Phospho-D-glycerate + ATP <=> 3-Phospho-D-glyceroyl phosphate + ADP  (cytosol)
   Genes: k141_42_79

18. Glucose 6 phosphate isomerase (G6PI3), EC 5.3.1.9
   Beta D glucose 6 phosphate <=> D-Fructose 6-phosphate  (cytosol)
   Genes: k141_1_188

19. Phosphofructokinase (PFK), EC 2.7.1.11
   ATP + D-Fructose 6-phosphate => ADP + D-Fructose 1,6-bisphosphate + H+  (cytosol)
   Genes: k141_1_85 or k141_59_144 or (k141_1_85 and k141_59_144)

20. Fructose-bisphosphatase (FBP), EC 3.1.3.11
   D-Fructose 1,6-bisphosphate + H2O => D-Fructose 6-phosphate + Phosphate  (cytosol)
   Genes: k141_7_34

21. Glucose-6-phosphateisomerase,glycosome (PGI1c)
   Alpha-D-glucose 6 phosphate <=> D-Fructose 6-phosphate  (cytosol)
   Genes: k141_1_188

22. Phosphofructokinase (ppi-dependent (PFK_ppi), EC 2.7.1.90
   D-Fructose 1,6-bisphosphate + H+ + Phosphate => D-Fructose 6-phosphate + Diphosphate  (cytosol)
   Genes: k141_59_144

23. Glucose-1-phosphatase (G1PPpp), EC 3.1.3.10
   D-Glucose 1-phosphate + H2O => D-Glucose + Phosphate  (periplasm)
   Genes: k141_37_29

24. Glycine-cleavage complex (GCCc), EC 1.8.1.4
   Dihydrolipolprotein H2S2X + NAD+ => H+ + Lipoylprotein S2X + NADH  (cytosol)
   Genes: k141_21_1 or k141_38_172 or (k141_21_1 and k141_38_172) or (k141_38_172 and k141_55_28 and k141_63_342)

25. Phosphoenolpyruvate carboxykinase (GTP) (PEPCK_re), EC 4.1.1.32
   GTP + Oxaloacetate => CO2 + GDP + Phosphoenolpyruvate  (cytosol)
   Genes: k141_63_154

26. Phosphoglucomutase (PGCM), EC 5.4.2.2, 5.4.2.5
   D-Glucose 1-phosphate <=> Alpha-D-glucose 6 phosphate  (cytosol)
   Genes: k141_38_188

27. Phosphoglycerate mutase (PGM), EC 5.4.2.1, 5.4.2.11, 5.4.2.12
   D-Glycerate 2-phosphate <=> 3-Phospho-D-glycerate  (cytosol)
   Genes: k141_38_116 or k141_59_61

28. 1,4-alpha-glucan branching enzyme (glycogen -> bglycogen) (GLBRAN2), EC 2.4.1.18
   Glycogen C6H10O5 => Branching glycogen  (cytosol)
   Genes: k141_12_33 or k141_21_26

29. Glycogen debranching enzyme (bglycogen -> glycogen) (GLDBRAN2), EC 2.4.1.18
   Branching glycogen => Glycogen C6H10O5  (cytosol)
   Genes: k141_64_68

Genes: k141_1_54, k141_55_50, k141_39_1, k141_38_118, k141_63_293, k141_7_34, k141_59_20, k141_37_29, k141_1_188, k141_35_22, k141_32_29, k141_21_1, k141_38_172, k141_55_28, k141_63_342, k141_12_33, k141_21_26, k141_64_68, k141_60_127, k141_63_118, k141_55_29, k141_63_154, k141_1_85, k141_59_144, k141_38_188, k141_42_79, k141_38_116, k141_59_61, k141_7_28, k141_38_154, k141_38_155, k141_38_156, k141_49_62, k141_15_8, k141_7_57, k141_64_96